Cardiolipin Biosynthesis CL(13:0/a-17:0/19:0/22:0) (SMP0196779)

Organism: Homo sapiens
Category: Metabolite Pathway / Metabolic

Summary:
Cardiolipin (CL) is an important component of the inner mitochondrial membrane where it constitutes about 20% of the total lipid composition. It is essential for the optimal function of numerous enzymes that are involved in mitochondrial energy metabolism (Wikipedia). Cardiolipin biosynthesis occurs mainly in the mitochondria, but there also exists an alternative synthesis route for CDP-diacylglycerol that takes place in the endoplasmic reticulum. This second route may supplement this pathway. All membrane-localized enzymes are coloured dark green in the image. First, dihydroxyacetone phosphate (or glycerone phosphate) from glycolysis is used by the cytosolic enzyme glycerol-3-phosphate dehydrogenase [NAD(+)] to synthesize sn-glycerol 3-phosphate. Second, the mitochondrial outer membrane enzyme glycerol-3-phosphate acyltransferase esterifies an acyl-group to the sn-1 position of sn-glycerol 3-phosphate to form 1-acyl-sn-glycerol 3-phosphate (lysophosphatidic acid or LPA). Third, the enzyme 1-acyl-sn-glycerol-3-phosphate acyltransferase converts LPA into phosphatidic acid (PA or 1,2-diacyl-sn-glycerol 3-phosphate) by esterifying an acyl-group to the sn-2 position of the glycerol backbone. PA is then transferred to the inner mitochondrial membrane to continue cardiolipin synthesis. Fourth, magnesium-dependent phosphatidate cytidylyltransferase catalyzes the conversion of PA into CDP-diacylglycerol. Fifth, CDP-diacylglycerol--glycerol-3-phosphate 3-phosphatidyltransferase synthesizes phosphatidylglycerophosphate (PGP). Sixth, phosphatidylglycerophosphatase and protein-tyrosine phosphatase dephosphorylates PGP to form phosphatidylglycerol (PG). Last, cardiolipin synthase catalyzes the synthesis of cardiolipin by transferring a phosphatidyl group from a second CDP-diacylglycerol to PG. It requires a divalent metal cation cofactor.

References:
PMID 16678169, PMID 21173190, PMID 22409430, PMID 16460752, PMID 24549054, PMID 7772607, PMID 14702039, PMID 17974005